Transport, periplasmatic in Salmonella enterica subsp enterica serovar Dublin str 3246 (part 2 of 2)
Subsystem of AGORA2 Salmonella enterica subsp enterica serovar Dublin str 3246, a genome-scale metabolic model of Salmonella enterica subsp enterica serovar Dublin str 3246, version 2.01. It holds 428 reactions.

213. glycerol-3-phosphate transport in via proton symport irreversible, periplasmatic (GLYC3Ptipp)
   Glycerol 3-phosphate [periplasm] + H+ [periplasm] -> Glycerol 3-phosphate [cytosol] + H+ [cytosol]

214. Gly-Cys diffusion extracellular to periplasm (GLYCYStex)
   Gly-Cys [extracellular space] <-> Gly-Cys [periplasm]

215. Gly-Cys ABC transporter, periplasmatic (GLYCYSabcpp)
   ATP [cytosol] + Gly-Cys [periplasm] + H2O [cytosol] -> ADP [cytosol] + Gly-Cys [cytosol] + H+ [cytosol] + phosphate [cytosol]

216. Glycerol diffusion extracellular to periplasm (GLYCtex)
   Glycerol [extracellular space] <-> Glycerol [periplasm]

217. Glycerol Transport via Channel, periplasmatic (GLYCtpp)
   Glycerol [cytosol] <-> Glycerol [periplasm]

218. Glycyl-L-glutamine diffusion extracellular to periplasm (GLYGLNtex)
   Glycyl-L-glutamine [extracellular space] <-> Glycyl-L-glutamine [periplasm]

219. Glycyl-L-glutamine transport via ABC system, periplasmatic (GLYGLNabcpp)
   ATP [cytosol] + Glycyl-L-glutamine [periplasm] + H2O [cytosol] -> ADP [cytosol] + Glycyl-L-glutamine [cytosol] + H+ [cytosol] + phosphate [cytosol]

220. Glycyl-L-glutamate diffusion extracellular to periplasm (GLYGLUtex)
   Glycyl-L-glutamate [extracellular space] <-> Glycyl-L-glutamate [periplasm]

221. Glycyl-L-glutamate transport via ABC system, periplasmatic (GLYGLUabcpp)
   ATP [cytosol] + Glycyl-L-glutamate [periplasm] + H2O [cytosol] -> ADP [cytosol] + Glycyl-L-glutamate [cytosol] + H+ [cytosol] + phosphate [cytosol]

222. Glycylleucine diffusion extracellular to periplasm (GLYLEUtex)
   Glycylleucine [extracellular space] <-> Glycylleucine [periplasm]

223. Transport of Glycylleucine by the Apical Pept1 Amino Acid Transporters, periplasmatic (GLYLEUPEPT1tcpp)
   Glycylleucine [periplasm] + H+ [periplasm] -> Glycylleucine [cytosol] + H+ [cytosol]

224. Glycyl-L-methionine diffusion extracellular to periplasm (GLYMETtex)
   Glycyl-L-methionine [extracellular space] <-> Glycyl-L-methionine [periplasm]

225. Glycyl-L-methionine transport via ABC system, periplasmatic (GLYMETabcpp)
   ATP [cytosol] + Glycyl-L-methionine [periplasm] + H2O [cytosol] -> ADP [cytosol] + Glycyl-L-methionine [cytosol] + H+ [cytosol] + phosphate [cytosol]

226. Glycylphenylalanine diffusion extracellular to periplasm (GLYPHEtex)
   Glycylphenylalanine [extracellular space] <-> Glycylphenylalanine [periplasm]

227. Glycyl-L-phenylalanine transport via ABC system, periplasmatic (GLYPHEabcpp)
   ATP [cytosol] + Glycylphenylalanine [periplasm] + H2O [cytosol] -> ADP [cytosol] + Glycylphenylalanine [cytosol] + H+ [cytosol] + phosphate [cytosol]

228. Glycylproline diffusion extracellular to periplasm (GLYPROtex)
   Glycylproline [extracellular space] <-> Glycylproline [periplasm]

229. Glycyl-L-proline transport via ABC system, periplasmatic (GLYPROabcpp)
   ATP [cytosol] + Glycylproline [periplasm] + H2O [cytosol] -> ADP [cytosol] + Glycylproline [cytosol] + H+ [cytosol] + phosphate [cytosol]

230. Glycyl-L-tyrosine diffusion extracellular to periplasm (GLYTYRtex)
   Glycyl-L-tyrosine [extracellular space] <-> Glycyl-L-tyrosine [periplasm]

231. Glycyl-L-tyrosine transport via ABC system, periplasmatic (GLYTYRabcpp)
   ATP [cytosol] + Glycyl-L-tyrosine [periplasm] + H2O [cytosol] -> ADP [cytosol] + Glycyl-L-tyrosine [cytosol] + H+ [cytosol] + phosphate [cytosol]

232. Glycine diffusion extracellular to periplasm (GLYtex)
   Glycine [extracellular space] <-> Glycine [periplasm]

233. Glycine Reversible Transport via Proton Symport, periplasmatic (GLYt2rpp)
   Glycine [periplasm] + H+ [periplasm] <-> Glycine [cytosol] + H+ [cytosol]

234. Guanosine diffusion extracellular to periplasm (GSNtex)
   Guanosine [extracellular space] <-> Guanosine [periplasm]

235. Guanosine Transport in via Proton Symport Reversible, periplasmatic (GSNt2rpp)
   Guanosine [periplasm] + H+ [periplasm] <-> Guanosine [cytosol] + H+ [cytosol]

236. Water diffusion extracellular to periplasm (H2Otex)
   H2O [extracellular space] <-> H2O [periplasm]

237. H2O Transport via Diffusion, periplasmatic (H2Otpp)
   H2O [periplasm] <-> H2O [cytosol]

238. Hydrogen sulfide diffusion extracellular to periplasm (H2Stex)
   Hydrogen sulfide [extracellular space] <-> Hydrogen sulfide [periplasm]

239. h2s transport (diffusion), periplasmatic (H2Stpp)
   Hydrogen sulfide [periplasm] <-> Hydrogen sulfide [cytosol]

240. Hexadecanoate (n-C16:0) diffusion extracellular to periplasm (HDCAtex)
   Hexadecanoate (n-C16:0) [extracellular space] <-> Hexadecanoate (n-C16:0) [periplasm]

241. Hexadecanoate transport via proton symport, periplasmatic (HDCAt2pp)
   H+ [periplasm] + Hexadecanoate (n-C16:0) [periplasm] -> H+ [cytosol] + Hexadecanoate (n-C16:0) [cytosol]

242. Mercury (Hg+2) ABC transporter, periplasmatic (HG2abcpp)
   ATP [cytosol] + H2O [cytosol] + Hg2+ [cytosol] -> ADP [cytosol] + H+ [cytosol] + Hg2+ [periplasm] + phosphate [cytosol]

243. Hg2+ diffusion extracellular to periplasm (HG2tex)
   Hg2+ [extracellular space] <-> Hg2+ [periplasm]

244. L-histidine diffusion extracellular to periplasm (HIS_Ltex)
   L-histidine [extracellular space] <-> L-histidine [periplasm]

245. L-histidine transport via ABC system, periplasmatic (HISabcpp), EC 3.6.3.21
   ATP [cytosol] + H2O [cytosol] + L-histidine [periplasm] -> ADP [cytosol] + H+ [cytosol] + L-histidine [cytosol] + phosphate [cytosol]

246. L-histidine reversible transport via proton symport, periplasmatic (HISt2rpp)
   H+ [periplasm] + L-histidine [periplasm] <-> H+ [cytosol] + L-histidine [cytosol]

247. Hypoxanthine diffusion extracellular to periplasm (HXANtex)
   Hypoxanthine [extracellular space] <-> Hypoxanthine [periplasm]

248. Hypoxanthine transport irreversible, periplasmatic (HYXNtipp)
   Hypoxanthine [periplasm] -> Hypoxanthine [cytosol]

249. proton diffusion extracellular to periplasm (Htex)
   H+ [extracellular space] <-> H+ [periplasm]

250. L-Idonate diffusion extracellular to periplasm (IDON_Ltex)
   L-Idonate [extracellular space] <-> L-Idonate [periplasm]

251. L-idonate transport via proton symport, reversible, periplasmatic (IDONt2rpp), EC 3.6.3
   H+ [periplasm] + L-Idonate [periplasm] <-> H+ [cytosol] + L-Idonate [cytosol]

252. L-isoleucine diffusion extracellular to periplasm (ILE_Ltex)
   L-isoleucine [extracellular space] <-> L-isoleucine [periplasm]

253. L-isoleucine transport via ABC system, periplasmatic (ILEabcpp)
   ATP [cytosol] + H2O [cytosol] + L-isoleucine [periplasm] -> ADP [cytosol] + H+ [cytosol] + L-isoleucine [cytosol] + phosphate [cytosol]

254. L-isoleucine reversible transport via proton symport, periplasmatic (ILEt2rpp)
   H+ [periplasm] + L-isoleucine [periplasm] <-> H+ [cytosol] + L-isoleucine [cytosol]

255. Transport of L-Isoleucine  via Sodium Symport, periplasmatic (ILEt4pp)
   L-isoleucine [periplasm] + Sodium [periplasm] -> L-isoleucine [cytosol] + Sodium [cytosol]

256. Inosine diffusion extracellular to periplasm (INStex)
   Inosine [extracellular space] <-> Inosine [periplasm]

257. Inosine Transport in via Proton Symport, Reversible, periplasmatic (INSt2pp)
   H+ [periplasm] + Inosine [periplasm] <-> H+ [cytosol] + Inosine [cytosol]

258. Isoniazid diffusion extracellular to periplasm (ISNZDtex)
   Isoniazid [extracellular space] <-> Isoniazid [periplasm]

259. Isoniazid permease, periplasmatic (ISNZDppp)
   Isoniazid [periplasm] <-> Isoniazid [cytosol]

260. potassium diffusion extracellular to periplasm (Ktex)
   potassium [extracellular space] <-> potassium [periplasm]

261. potassium transport via uniport reversible (facilitated diffusion), periplasmatic (Kt1rpp)
   potassium [periplasm] <-> potassium [cytosol]

262. potassium proton antiporter irreversible, periplasmatic (Kt3pp)
   H+ [periplasm] + potassium [cytosol] -> H+ [cytosol] + potassium [periplasm]

263. D-lactate diffusion extracellular to periplasm (LAC_Dtex)
   D-lactate [extracellular space] <-> D-lactate [periplasm]

264. D-Lactate Transport via Proton Symport, periplasmatic (D_LACt2pp)
   H+ [periplasm] + D-lactate [periplasm] <-> H+ [cytosol] + D-lactate [cytosol]

265. L-lactate diffusion extracellular to periplasm (LAC_Ltex)
   L-lactate [extracellular space] <-> L-lactate [periplasm]

266. L-Lactate Reversible Transport via Proton Symport, periplasmatic (L_LACt2rpp)
   H+ [periplasm] + L-lactate [periplasm] <-> H+ [cytosol] + L-lactate [cytosol]

267. L-leucine diffusion extracellular to periplasm (LEU_Ltex)
   L-leucine [extracellular space] <-> L-leucine [periplasm]

268. L-leucine transport via ABC system, periplasmatic (LEUabcpp)
   ATP [cytosol] + H2O [cytosol] + L-leucine [periplasm] -> ADP [cytosol] + H+ [cytosol] + L-leucine [cytosol] + phosphate [cytosol]

269. L-leucine reversible transport via proton symport, periplasmatic (LEUt2rpp)
   H+ [periplasm] + L-leucine [periplasm] <-> H+ [cytosol] + L-leucine [cytosol]

270. Transport of L-Leucine via Sodium Symport, periplasmatic (LEUt4pp)
   L-leucine [periplasm] + Sodium [periplasm] -> L-leucine [cytosol] + Sodium [cytosol]

271. Maltohexaose diffusion extracellular to periplasm (MALTHXtex)
   Maltohexaose [extracellular space] <-> Maltohexaose [periplasm]

272. maltohexaose transport via ABC system, periplasmatic (MALTHXabcpp)
   ATP [cytosol] + H2O [cytosol] + Maltohexaose [periplasm] -> ADP [cytosol] + H+ [cytosol] + Maltohexaose [cytosol] + phosphate [cytosol]

273. maltotriose diffusion extracellular to periplasm (MALTTRtex)
   maltotriose [extracellular space] <-> maltotriose [periplasm]

274. Maltotriose transport via ABC system, periplasmatic (MALTTRabcpp), EC 3.6.3
   ATP [cytosol] + H2O [cytosol] + maltotriose [periplasm] -> ADP [cytosol] + H+ [cytosol] + maltotriose [cytosol] + phosphate [cytosol]

275. Maltose diffusion extracellular to periplasm (MALTtex)
   Maltose [extracellular space] <-> Maltose [periplasm]

276. maltose transport via ABC system, periplasmatic (MALTabcpp), EC 3.6.3.19
   ATP [cytosol] + H2O [cytosol] + Maltose [periplasm] -> ADP [cytosol] + H+ [cytosol] + Maltose [cytosol] + phosphate [cytosol]

277. maltose transport via PEP:Pyr PTS, periplasmatic (MALTptspp)
   Maltose [periplasm] + Phosphoenolpyruvate [cytosol] -> Maltose 6-phosphate [cytosol] + Pyruvate [cytosol]

278. (S)-malate(2-) diffusion extracellular to periplasm (MAL_Ltex)
   L-malate [extracellular space] <-> L-malate [periplasm]

279. na1[c]/malate symporter, periplasmatic (MALNAtpp)
   L-malate [periplasm] + Sodium [periplasm] <-> L-malate [cytosol] + Sodium [cytosol]

280. L-malate reversible transport via proton symport, periplasmatic (MALt2rpp)
   H+ [periplasm] + L-malate [periplasm] <-> H+ [cytosol] + L-malate [cytosol]

281. Malate transport via proton symport (2 H), periplasmatic (MALt2_2pp)
   2 H+ [periplasm] + L-malate [periplasm] -> 2 H+ [cytosol] + L-malate [cytosol]

282. D-Mannose 6-phosphate diffusion extracellular to periplasm (MAN6Ptex)
   D-Mannose 6-phosphate [extracellular space] <-> D-Mannose 6-phosphate [periplasm]

283. Mannose-6-phosphate transport via phosphate antiport, periplasmatic (MAN6Pt6_2pp)
   D-Mannose 6-phosphate [periplasm] + 2 phosphate [cytosol] -> D-Mannose 6-phosphate [cytosol] + 2 phosphate [periplasm]

284. mannotriose (beta-1,4) diffusion extracellular to periplasm (MANTRtex)
   mannotriose (beta-1,4) [extracellular space] <-> mannotriose (beta-1,4) [periplasm]

285. mannotriose transport via ABC transporter, periplasmatic (MANTRabcpp)
   ATP [cytosol] + H2O [cytosol] + mannotriose (beta-1,4) [periplasm] -> ADP [cytosol] + H+ [cytosol] + mannotriose (beta-1,4) [cytosol] + phosphate [cytosol]

286. D-Mannose diffusion extracellular to periplasm (MANtex)
   D-Mannose [extracellular space] <-> D-Mannose [periplasm]

287. mannose transport via ABC transporter, periplasmatic (MANabcpp)
   ATP [cytosol] + H2O [cytosol] + D-Mannose [periplasm] -> ADP [cytosol] + H+ [cytosol] + D-Mannose [cytosol] + phosphate [cytosol]

288. D-mannose transport via PEP:Pyr PTS, periplasmatic (MANptspp)
   D-Mannose [periplasm] + Phosphoenolpyruvate [cytosol] -> D-Mannose 6-phosphate [cytosol] + Pyruvate [cytosol]

289. Melibiose diffusion extracellular to periplasm (MELIBtex)
   Melibiose [extracellular space] <-> Melibiose [periplasm]

290. melibiose transport via ABC system (import), periplasmatic (MELIBabcpp)
   ATP [cytosol] + H2O [cytosol] + Melibiose [periplasm] -> ADP [cytosol] + H+ [cytosol] + Melibiose [cytosol] + phosphate [cytosol]

291. Melibiose transport in via symport, reversible, periplasmatic (MELIBt2rpp)
   H+ [periplasm] + Melibiose [periplasm] <-> H+ [cytosol] + Melibiose [cytosol]

292. methanol diffusion extracellular to periplasm (MEOHtex)
   methanol [extracellular space] <-> methanol [periplasm]

293. Methanol Diffusion, periplasmatic (MEOHt2pp)
   methanol [periplasm] <-> methanol [cytosol]

294. L-methionyl-L-alanine diffusion extracellular to periplasm (METALAtex)
   L-methionyl-L-alanine [extracellular space] <-> L-methionyl-L-alanine [periplasm]

295. L-methionyl-L-alanine transport via ABC system, periplasmatic (METALAabcpp)
   ATP [cytosol] + H2O [cytosol] + L-methionyl-L-alanine [periplasm] -> ADP [cytosol] + H+ [cytosol] + L-methionyl-L-alanine [cytosol] + phosphate [cytosol]

296. L-methionine-R-sulfoxide diffusion extracellular to periplasm (METSOX_R_Ltex)
   L-methionine-R-sulfoxide [extracellular space] <-> L-methionine-R-sulfoxide [periplasm]

297. L-methionine R-oxide transport via ABC system, periplasmatic (METSOX2abcpp)
   ATP [cytosol] + H2O [cytosol] + L-methionine-R-sulfoxide [periplasm] -> ADP [cytosol] + H+ [cytosol] + L-methionine-R-sulfoxide [cytosol] + phosphate [cytosol]

298. L-Methionine Sulfoxide diffusion extracellular to periplasm (METSOX_S_Ltex)
   L-Methionine Sulfoxide [extracellular space] <-> L-Methionine Sulfoxide [periplasm]

299. L-methionine S-oxide transport via ABC system, periplasmatic (METSOX1abcpp)
   ATP [cytosol] + H2O [cytosol] + L-Methionine Sulfoxide [periplasm] -> ADP [cytosol] + H+ [cytosol] + L-Methionine Sulfoxide [cytosol] + phosphate [cytosol]

300. D-Methionine diffusion extracellular to periplasm (MET_Dtex)
   D-Methionine [extracellular space] <-> D-Methionine [periplasm]

301. D-methionine transport via ABC system, periplasmatic (METDabcpp)
   ATP [cytosol] + H2O [cytosol] + D-Methionine [periplasm] -> ADP [cytosol] + H+ [cytosol] + D-Methionine [cytosol] + phosphate [cytosol]

302. L-methionine diffusion extracellular to periplasm (MET_Ltex)
   L-methionine [extracellular space] <-> L-methionine [periplasm]

303. L-methionine transport via ABC system, periplasmatic (METabcpp)
   ATP [cytosol] + H2O [cytosol] + L-methionine [periplasm] -> ADP [cytosol] + H+ [cytosol] + L-methionine [cytosol] + phosphate [cytosol]

304. magnesium diffusion extracellular to periplasm (MG2tex)
   magnesium [extracellular space] <-> magnesium [periplasm]

305. magnesium transport via ABC system, periplasmatic (MG2abcpp)
   ATP [cytosol] + H2O [cytosol] + magnesium [periplasm] -> ADP [cytosol] + H+ [cytosol] + magnesium [cytosol] + phosphate [cytosol]

306. magnesium transport in/out via permease (no H+), periplasmatic (MGt5pp)
   magnesium [cytosol] <-> magnesium [periplasm]

307. Menaquinone Secretion/ Uptake (Menaquinone 8), periplasmatic (MK8tpp)
   Menaquinone 8 [cytosol] <-> Menaquinone 8 [periplasm]

308. Menaquinone 8 diffusion extracellular to periplasm (MQN8tex)
   Menaquinone 8 [extracellular space] <-> Menaquinone 8 [periplasm]

309. Mn2+ diffusion extracellular to periplasm (MN2tex)
   Mn2+ [extracellular space] <-> Mn2+ [periplasm]

310. manganese transport via ABC system, periplasmatic (MNabcpp)
   ATP [cytosol] + H2O [cytosol] + Mn2+ [periplasm] -> ADP [cytosol] + H+ [cytosol] + Mn2+ [cytosol] + phosphate [cytosol]

311. manganese transport in via proton symport, periplasmatic (MNt2pp)
   H+ [periplasm] + Mn2+ [periplasm] -> H+ [cytosol] + Mn2+ [cytosol]

312. D-Mannitol diffusion extracellular to periplasm (MNLtex)
   D-Mannitol [extracellular space] <-> D-Mannitol [periplasm]

313. mannitol transport via PEP:Pyr PTS, periplasmatic (MNLptspp)
   D-Mannitol [periplasm] + Phosphoenolpyruvate [cytosol] -> D-Mannitol 1-phosphate [cytosol] + Pyruvate [cytosol]

314. Sodium diffusion extracellular to periplasm (NA1tex)
   Sodium [extracellular space] <-> Sodium [periplasm]

315. sodium transport out via proton antiport, periplasmatic (NAt3pp)
   H+ [periplasm] + Sodium [cytosol] -> H+ [cytosol] + Sodium [periplasm]

316. Nitrosochloramphenicol diffusion extracellular to periplasm (NCHLPHNCLtex)
   Nitrosochloramphenicol [extracellular space] <-> Nitrosochloramphenicol [periplasm]

317. Transport of Ammonium ion, periplasmatic (NH4tbpp)
   Ammonium [periplasm] <-> Ammonium [cytosol]

318. Ammonium diffusion extracellular to periplasm (NH4tex)
   Ammonium [extracellular space] <-> Ammonium [periplasm]

319. nickel diffusion extracellular to periplasm (NI2tex)
   nickel [extracellular space] <-> nickel [periplasm]

320. nickel transport via ABC system, periplasmatic (NIabcpp)
   ATP [cytosol] + H2O [cytosol] + nickel [periplasm] -> ADP [cytosol] + H+ [cytosol] + nickel [cytosol] + phosphate [cytosol]

321. NMN diffusion extracellular to periplasm (NMNtex)
   NMN [extracellular space] <-> NMN [periplasm]

322. NMN permease, periplasmatic (NMNPpp)
   NMN [periplasm] -> NMN [cytosol]

323. Nitrite diffusion extracellular to periplasm (NO2tex)
   Nitrite [extracellular space] <-> Nitrite [periplasm]

324. nitrite transport in via proton symport, irreversible, periplasmatic (NO2t2pp)
   H+ [periplasm] + Nitrite [periplasm] -> H+ [cytosol] + Nitrite [cytosol]

325. nitrate transport in via nitrite antiport, periplasmatic (NO3t7pp)
   Nitrite [cytosol] + Nitrate [periplasm] -> Nitrite [periplasm] + Nitrate [cytosol]

326. Nitrate diffusion extracellular to periplasm (NO3tex)
   Nitrate [extracellular space] <-> Nitrate [periplasm]

327. nitrate transport in via proton symport, periplasmatic (NO3t2pp)
   H+ [periplasm] + Nitrate [periplasm] -> H+ [cytosol] + Nitrate [cytosol]

328. Nitrazepam, Benzalin, Neozepam diffusion extracellular to periplasm (NZPtex)
   Nitrazepam, Benzalin, Neozepam [extracellular space] <-> Nitrazepam, Benzalin, Neozepam [periplasm]

329. O2 transport in via diffusion, periplasmatic (O2t5ipp)
   O2 [periplasm] -> O2 [cytosol]

330. O2 diffusion extracellular to periplasm (O2tex)
   O2 [extracellular space] <-> O2 [periplasm]

331. Oxaloacetate diffusion extracellular to periplasm (OAAtex), EC 5.3.2.2
   Oxaloacetate [extracellular space] <-> Oxaloacetate [periplasm]

332. Oxaloacetate transport in via proton symport reversible, periplasmatic (OAAt2rpp)
   H+ [periplasm] + Oxaloacetate [periplasm] <-> H+ [cytosol] + Oxaloacetate [cytosol]

333. octadecanoate (n-C18:0) diffusion extracellular to periplasm (OCDCAtex)
   octadecanoate (n-C18:0) [extracellular space] <-> octadecanoate (n-C18:0) [periplasm]

334. Octadecanoate transport via proton symport, periplasmatic (OCDCAt2pp)
   H+ [periplasm] + octadecanoate (n-C18:0) [periplasm] -> H+ [cytosol] + octadecanoate (n-C18:0) [cytosol]

335. Oxalate secretion by diffusion, periplasmatic (OXAtepp)
   oxalate(2-) [cytosol] -> oxalate(2-) [periplasm]

336. oxalate(2-) diffusion extracellular to periplasm (OXAtex)
   oxalate(2-) [extracellular space] <-> oxalate(2-) [periplasm]

337. Lead diffusion extracellular to periplasm (PBtex)
   Lead [extracellular space] <-> Lead [periplasm]

338. Lead (Pb+2) ABC transporter, periplasmatic (PBtpp)
   ATP [cytosol] + H2O [cytosol] + Lead [cytosol] -> ADP [cytosol] + H+ [cytosol] + Lead [periplasm] + phosphate [cytosol]

339. p-Cresol diffusion extracellular to periplasm (PCRESOLtex)
   p-Cresol [extracellular space] <-> p-Cresol [periplasm]

340. p-cresol transport via proton symport, periplasmatic (PCRESOLt2rpp)
   H+ [periplasm] + p-Cresol [periplasm] <-> H+ [cytosol] + p-Cresol [cytosol]

341. Protoheme diffusion extracellular to periplasm (PHEMEtex)
   Protoheme [extracellular space] <-> Protoheme [periplasm]

342. Heme transport via ABC system, periplasmatic (HEMEtipp)
   ATP [cytosol] + H2O [cytosol] + Protoheme [periplasm] -> ADP [cytosol] + H+ [cytosol] + Protoheme [cytosol] + phosphate [cytosol]

343. L-phenylalanine diffusion extracellular to periplasm (PHE_Ltex)
   L-phenylalanine [extracellular space] <-> L-phenylalanine [periplasm]

344. L-phenylalanine transport via proton symport, periplasmatic (PHEt2pp)
   H+ [periplasm] + L-phenylalanine [periplasm] -> H+ [cytosol] + L-phenylalanine [cytosol]

345. Transport of L-Phenylalanine  via Diffusion, periplasmatic (PHEtecpp)
   L-phenylalanine [periplasm] <-> L-phenylalanine [cytosol]

346. Pimelate diffusion extracellular to periplasm (PIMEtex)
   Pimelate [extracellular space] <-> Pimelate [periplasm]

347. pimelate transport via diffusion, reversible, periplasmatic (PIMEtrpp)
   Pimelate [periplasm] <-> Pimelate [cytosol]

348. phosphate transport via ABC system, periplasmatic (PIabcpp)
   ATP [cytosol] + H2O [cytosol] + phosphate [periplasm] -> ADP [cytosol] + H+ [cytosol] + 2 phosphate [cytosol]

349. PIt6b irreversible, periplasmatic (PIt6bipp)
   H+ [periplasm] + phosphate [periplasm] -> H+ [cytosol] + phosphate [cytosol]

350. PIt7ir, periplasmatic (PIt7irpp)
   3 Sodium [periplasm] + phosphate [periplasm] -> 3 Sodium [cytosol] + phosphate [cytosol]

351. hydrogenphosphate diffusion extracellular to periplasm (PItex)
   phosphate [extracellular space] <-> phosphate [periplasm]

352. (R)-Pantothenate diffusion extracellular to periplasm (PNTO_Rtex)
   (R)-Pantothenate [extracellular space] <-> (R)-Pantothenate [periplasm]

353. Pantothenate sodium symporter, periplasmatic (PNTOt4pp)
   Sodium [periplasm] + (R)-Pantothenate [periplasm] -> Sodium [cytosol] + (R)-Pantothenate [cytosol]

354. Propionate transport via proton symport reversible, periplasmatic (PPAt2rpp)
   H+ [cytosol] + Propionate [cytosol] <-> H+ [periplasm] + Propionate [periplasm]

355. propionate diffusion extracellular to periplasm (PPAtex)
   Propionate [extracellular space] <-> Propionate [periplasm]

356. Diphosphate export via proton symport, periplasmatic (PPIt2epp)
   H+ [cytosol] + Diphosphate [cytosol] -> H+ [periplasm] + Diphosphate [periplasm]

357. Diphosphate diffusion extracellular to periplasm (PPItex)
   Diphosphate [extracellular space] <-> Diphosphate [periplasm]

358. Phenylpropanoate diffusion extracellular to periplasm (PPPNtex)
   Phenylpropanoate [extracellular space] <-> Phenylpropanoate [periplasm]

359. 3-phenylpropionate transport via proton symport, reversible, periplasmatic (PPPNt2rpp)
   H+ [periplasm] + Phenylpropanoate [periplasm] <-> H+ [cytosol] + Phenylpropanoate [cytosol]

360. L-proline diffusion extracellular to periplasm (PRO_Ltex)
   L-proline [extracellular space] <-> L-proline [periplasm]

361. Transport of Proline via Pat4, periplasmatic (PROPAT4tepp)
   L-proline [periplasm] <-> L-proline [cytosol]

362. L-proline transport via ABC system, periplasmatic (PROabcpp)
   ATP [cytosol] + H2O [cytosol] + L-proline [periplasm] -> ADP [cytosol] + H+ [cytosol] + phosphate [cytosol] + L-proline [cytosol]

363. L proline transport in via proton symport, periplasmatic (PROt2pp)
   H+ [periplasm] + L-proline [periplasm] -> H+ [cytosol] + L-proline [cytosol]

364. Na+/Proline-L Symporter, periplasmatic (PROt4pp)
   Sodium [periplasm] + L-proline [periplasm] -> Sodium [cytosol] + L-proline [cytosol]

365. Putrescine diffusion extracellular to periplasm (PTRCtex)
   Putrescine [extracellular space] <-> Putrescine [periplasm]

366. Putrescine-ABC transport, periplasmatic (PTRCabcpp), EC 3.6.3.31
   ATP [cytosol] + H2O [cytosol] + Putrescine [periplasm] -> ADP [cytosol] + H+ [cytosol] + phosphate [cytosol] + Putrescine [cytosol]

367. putrescine transport in via proton symport, periplasmatic (PTRCt2pp)
   H+ [periplasm] + Putrescine [periplasm] -> H+ [cytosol] + Putrescine [cytosol]

368. pyruvate diffusion extracellular to periplasm (PYRtex)
   Pyruvate [extracellular space] <-> Pyruvate [periplasm]

369. Ubiquinone-8 diffusion extracellular to periplasm (Q8tex)
   Ubiquinone-8 [extracellular space] <-> Ubiquinone-8 [periplasm]

370. D-ribose diffusion extracellular to periplasm (RIB_Dtex)
   D-ribose [extracellular space] <-> D-ribose [periplasm]

371. D-ribose transport via ABC system, periplasmatic (RIBabcpp), EC 3.6.3.17
   ATP [cytosol] + H2O [cytosol] + D-ribose [periplasm] -> ADP [cytosol] + H+ [cytosol] + phosphate [cytosol] + D-ribose [cytosol]

372. D-ribose transport out via ABC system, periplasmatic (RIBABCtepp)
   ATP [cytosol] + H2O [cytosol] + D-ribose [cytosol] -> ADP [cytosol] + H+ [cytosol] + phosphate [cytosol] + D-ribose [periplasm]

373. L-Rhamnose diffusion extracellular to periplasm (RMNtex)
   L-Rhamnose [extracellular space] <-> L-Rhamnose [periplasm]

374. L-rhamnose transport via proton symport, periplasmatic (RMNt2pp)
   H+ [periplasm] + L-Rhamnose [periplasm] <-> H+ [cytosol] + L-Rhamnose [cytosol]

375. Salicin diffusion extracellular to periplasm (SALCNtex)
   Salicin [extracellular space] <-> Salicin [periplasm]

376. salicin transport via PEP:Pyr PTS, periplasmatic (SALCptspp)
   Phosphoenolpyruvate [cytosol] + Salicin [periplasm] -> Pyruvate [cytosol] + Salicin 6-phosphate [cytosol]

377. D-glucitol diffusion extracellular to periplasm (SBT_Dtex)
   D-glucitol [extracellular space] <-> D-glucitol [periplasm]

378. D sorbitol transport via PEPPyr PTS, periplasmatic (SBTptspp)
   Phosphoenolpyruvate [cytosol] + D-glucitol [periplasm] -> Pyruvate [cytosol] + D-Sorbitol 6-phosphate [cytosol]

379. D sorbitol transport in via proton symport, periplasmatic (SBTt6pp)
   H+ [periplasm] + D-glucitol [periplasm] <-> H+ [cytosol] + D-glucitol [cytosol]

380. selenite diffusion extracellular to periplasm (SELNItex)
   selenite [extracellular space] <-> selenite [periplasm]

381. selenate diffusion extracellular to periplasm (SELtex)
   selenate [extracellular space] <-> selenate [periplasm]

382. D-serine diffusion extracellular to periplasm (SER_Dtex)
   D-serine [extracellular space] <-> D-serine [periplasm]

383. d_Serine transport via proton symport, periplasmatic (DSERt2rpp)
   H+ [periplasm] + D-serine [periplasm] <-> H+ [cytosol] + D-serine [cytosol]

384. L-serine diffusion extracellular to periplasm (SER_Ltex)
   L-serine [extracellular space] <-> L-serine [periplasm]

385. Major Facilitator (Mfs) Tcdb:2.A.18.8.1, periplasmatic (r2471pp)
   H+ [periplasm] + L-serine [periplasm] -> H+ [cytosol] + L-serine [cytosol]

386. Major Facilitator (Mfs) Tcdb:2.A.1.44.1, periplasmatic (r2526pp)
   L-serine [periplasm] <-> L-serine [cytosol]

387. Siroheme diffusion extracellular to periplasm (SHEMEtex)
   Siroheme [extracellular space] <-> Siroheme [periplasm]

388. Siroheme transport via ABC system, periplasmatic (SHEMEabcpp)
   ATP [cytosol] + H2O [cytosol] + Siroheme [periplasm] -> ADP [cytosol] + H+ [cytosol] + phosphate [cytosol] + Siroheme [cytosol]

389. sulfate diffusion extracellular to periplasm (SO4tex)
   sulfate [extracellular space] <-> sulfate [periplasm]

390. sulfate transport via ABC system, periplasmatic (SULabcpp), EC 3.6.3.25
   ATP [cytosol] + H2O [cytosol] + sulfate [periplasm] -> ADP [cytosol] + H+ [cytosol] + phosphate [cytosol] + sulfate [cytosol]

391. Spermidine diffusion extracellular to periplasm (SPMDtex)
   Spermidine [extracellular space] <-> Spermidine [periplasm]

392. spermidine transport via ABC system, periplasmatic (SPMDabcpp), EC 3.6.3.31
   ATP [cytosol] + H2O [cytosol] + Spermidine [periplasm] -> ADP [cytosol] + H+ [cytosol] + phosphate [cytosol] + Spermidine [cytosol]

393. Sucrose diffusion extracellular to periplasm (SUCRtex)
   Sucrose [extracellular space] <-> Sucrose [periplasm]

394. sucrose transport via PEP:Pyr PTS, periplasmatic (SUCptspp)
   Phosphoenolpyruvate [cytosol] + Sucrose [periplasm] -> Pyruvate [cytosol] + Sucrose 6-phosphate [cytosol]

395. Thiamin diffusion extracellular to periplasm (THMtex)
   Thiamin [extracellular space] <-> Thiamin [periplasm]

396. thiamine transport via ABC system, periplasmatic (THMabcpp)
   ATP [cytosol] + H2O [cytosol] + Thiamin [periplasm] -> ADP [cytosol] + H+ [cytosol] + phosphate [cytosol] + Thiamin [cytosol]

397. L-threonine diffusion extracellular to periplasm (THR_Ltex)
   L-threonine [extracellular space] <-> L-threonine [periplasm]

398. L-threonine reversible transport via proton symport, periplasmatic (THRt2rpp)
   H+ [periplasm] + L-threonine [periplasm] <-> H+ [cytosol] + L-threonine [cytosol]

399. Thymidine diffusion extracellular to periplasm (THYMDtex)
   Thymidine [extracellular space] <-> Thymidine [periplasm]

400. Thymidine Transport in via Proton Symport Reversible, periplasmatic (THMDt2rpp)
   H+ [periplasm] + Thymidine [periplasm] <-> H+ [cytosol] + Thymidine [cytosol]

401. Trimethylamine N-oxide diffusion extracellular to periplasm (TMAOtex)
   Trimethylamine N-oxide [extracellular space] <-> Trimethylamine N-oxide [periplasm]

402. trimethylamine diffusion extracellular to periplasm (TMAtex)
   trimethylamine [extracellular space] <-> trimethylamine [periplasm]

403. Trehalose diffusion extracellular to periplasm (TREtex)
   Trehalose [extracellular space] <-> Trehalose [periplasm]

404. trehalose transport via PEP:Pyr PTS, periplasmatic (TREptspp), EC 2.7.1.69
   Phosphoenolpyruvate [cytosol] + Trehalose [periplasm] -> Pyruvate [cytosol] + alpha,alpha-Trehalose 6-phosphate [cytosol]

405. L-tryptophan diffusion extracellular to periplasm (TRP_Ltex)
   L-tryptophan [extracellular space] <-> L-tryptophan [periplasm]

406. L-tryptophan reversible transport via proton symport, periplasmatic (TRPt2rpp)
   H+ [periplasm] + L-tryptophan [periplasm] <-> H+ [cytosol] + L-tryptophan [cytosol]

407. thiosulfate(2-) diffusion extracellular to periplasm (TSULtex)
   thiosulfate(2-) [extracellular space] <-> thiosulfate(2-) [periplasm]

408. thiosulfate transport via ABC system, periplasmatic (TSULabcpp), EC 3.6.3.25
   ATP [cytosol] + H2O [cytosol] + thiosulfate(2-) [periplasm] -> ADP [cytosol] + H+ [cytosol] + phosphate [cytosol] + thiosulfate(2-) [cytosol]

409. tetradecanoate (n-C14:0) diffusion extracellular to periplasm (TTDCAtex)
   tetradecanoate (n-C14:0) [extracellular space] <-> tetradecanoate (n-C14:0) [periplasm]

410. Tetradecanoate transport via proton symport, periplasmatic (TTDCAt2pp)
   H+ [periplasm] + tetradecanoate (n-C14:0) [periplasm] -> H+ [cytosol] + tetradecanoate (n-C14:0) [cytosol]

411. L-tyrosine diffusion extracellular to periplasm (TYR_Ltex)
   L-tyrosine [extracellular space] <-> L-tyrosine [periplasm]

412. L-tyrosine reversible transport via proton symport, periplasmatic (TYRt2rpp)
   H+ [periplasm] + L-tyrosine [periplasm] <-> H+ [cytosol] + L-tyrosine [cytosol]

413. uracil diffusion extracellular to periplasm (URAtex)
   uracil [extracellular space] <-> uracil [periplasm]

414. uracil transport in via proton symport, periplasmatic (URAt2pp)
   H+ [periplasm] + uracil [periplasm] -> H+ [cytosol] + uracil [cytosol]

415. Uridine diffusion extracellular to periplasm (URItex)
   Uridine [extracellular space] <-> Uridine [periplasm]

416. Uridine Transport in via Proton Symport Reversible, periplasmatic (URIt2rpp)
   H+ [periplasm] + Uridine [periplasm] <-> H+ [cytosol] + Uridine [cytosol]

417. L-valine diffusion extracellular to periplasm (VAL_Ltex)
   L-valine [extracellular space] <-> L-valine [periplasm]

418. L-valine transport via ABC system, periplasmatic (VALabcpp)
   ATP [cytosol] + H2O [cytosol] + L-valine [periplasm] -> ADP [cytosol] + H+ [cytosol] + phosphate [cytosol] + L-valine [cytosol]

419. L-valine reversible transport via proton symport, periplasmatic (VALt2rpp)
   H+ [periplasm] + L-valine [periplasm] <-> H+ [cytosol] + L-valine [cytosol]

420. L-Valine Transport in via Sodium Symport, periplasmatic (VALt4pp)
   Sodium [periplasm] + L-valine [periplasm] -> Sodium [cytosol] + L-valine [cytosol]

421. Xanthine diffusion extracellular to periplasm (XANtex)
   Xanthine [extracellular space] <-> Xanthine [periplasm]

422. xanthine transport in via proton symport, periplasmatic (XANt2pp)
   H+ [periplasm] + Xanthine [periplasm] -> H+ [cytosol] + Xanthine [cytosol]

423. xanthosine diffusion extracellular to periplasm (XTSNtex)
   xanthosine [extracellular space] <-> xanthosine [periplasm]

424. Xanthosine transport via proton symport (periplasm), periplasmatic (XTSNt2rpp)
   H+ [periplasm] + xanthosine [periplasm] <-> H+ [cytosol] + xanthosine [cytosol]

425. aldehydo-D-xylose diffusion extracellular to periplasm (XYL_Dtex)
   aldehydo-D-xylose [extracellular space] <-> aldehydo-D-xylose [periplasm]

426. D-xylose transport via ABC system, periplasmatic (XYLabcpp)
   ATP [cytosol] + H2O [cytosol] + aldehydo-D-xylose [periplasm] -> ADP [cytosol] + H+ [cytosol] + phosphate [cytosol] + aldehydo-D-xylose [cytosol]

427. Zinc diffusion extracellular to periplasm (ZN2tex)
   Zinc [extracellular space] <-> Zinc [periplasm]

428. zinc transport via ABC system, periplasmatic (ZNabcpp), EC 3.6.3.5
   ATP [cytosol] + H2O [cytosol] + Zinc [periplasm] -> ADP [cytosol] + H+ [cytosol] + phosphate [cytosol] + Zinc [cytosol]